# Integrated stress response (ISR) signaling pathway - Escherichia coli O44:H18 042 (EAEC)
KEGG pathway elo04156
Organism: Escherichia coli O44:H18 042 (EAEC) (Prokaryotes > Bacteria > Enterobacteria > Escherichia)
The steps and any description are KEGG's general ones. This genome's genes are matched to them by orthology.
Class: Cellular Processes > Cell growth and death

Genes
  htpG (EC042_0511): chaperone (heat shock protein) [K04079]
  tRNA-Met-1: tRNA-Met [K14230]
  tRNA-Met-10: tRNA-Met [K14230]
  tRNA-Met-2: tRNA-Met [K14230]
  tRNA-Met-3: tRNA-Met [K14230]
  tRNA-Met-4: tRNA-Met [K14230]
  tRNA-Met-5: tRNA-Met [K14230]
  tRNA-Met-6: tRNA-Met [K14230]
  tRNA-Met-7: tRNA-Met [K14230]
  tRNA-Met-8: tRNA-Met [K14230]
  tRNA-Met-9: tRNA-Met [K14230]
  dnaK (EC042_0014): chaperone protein DnaK (heat shock protein 70) [K04043]
  groL (EC042_4619): 60 Kda chaperonin [K04077; EC 5.6.1.7]
  chaC (EC042_1275): cation transport protein [K07232; EC 4.3.2.7]
